One subsystem of CC (cumbof/muODE), a genome-scale metabolic model of an organism or community that the file does not name: 7 reactions and 2 genes.

- Phosphate + Uridine ⇌ Uracil + Ribose 1-phosphate in the cytosol. Uridine:phosphate alpha-D-ribosyltransferase (EC 2.4.2.3, 2.4.2.2), encoded by CP102277_1_2287. KEGG R01876; MetaNetX MNXR103377.
- Phosphate + Deoxyuridine ⇌ Uracil + deoxyribose-1-phosphate in the cytosol. deoxyuridine:orthophosphate 2-deoxy-D-ribosyltransferase (EC 2.4.2.1), encoded by CP102277_1_2283. KEGG R02484; MetaNetX MNXR97818.
- Phosphate + Deoxyguanosine ⇌ Guanine + deoxyribose-1-phosphate in the cytosol. Deoxyguanosine:orthophosphate ribosyltransferase (EC 2.4.2.1), encoded by CP102277_1_2283. KEGG R01969; MetaNetX MNXR103346.
- Phosphate + Deoxyinosine ⇌ HYXN + deoxyribose-1-phosphate in the cytosol. Deoxyinosine:orthophosphate ribosyltransferase (EC 2.4.2.1), encoded by CP102277_1_2283. KEGG R02748; MetaNetX MNXR103348.
- Phosphate + Cytidine ⇌ Ribose 1-phosphate + Cytosine in the cytosol. Cytidine:orthophosphate alpha-D-ribosyltransferase (EC 2.4.2.3, 2.4.2.2), encoded by CP102277_1_2287. KEGG R02296; MetaNetX MNXR103376.
- Ribose 1-phosphate + 5-FU ⇌ Phosphate + 5-Fluorouridine in the cytosol. 5-fluorouridine:phosphate alpha-D-ribosyltransferase (EC 2.4.2.3, 2.4.2.2), encoded by CP102277_1_2287. KEGG R08229; MetaNetX MNXR111790.
- Phosphate + N-D-Ribosylpyrimidine → H+ + Ribose 1-phosphate + Pyrimidine in the cytosol. Pyrimidine-nucleoside:orthophosphate alpha-D-ribosyltransferase (EC 2.4.2.3, 2.4.2.2), encoded by CP102277_1_2287. KEGG R02298; MetaNetX MNXR107431.

Genes: CP102277_1_2287, CP102277_1_2283

Subsystem: pyrimidine deoxyribonucleosides degradation